Steroid biosynthesis in Ligilactobacillus salivarius
Subsystem of Lactobacillus salivarius strain DSM 20554 (Tjmoutinho/Lactobacillus), a genome-scale metabolic model of Ligilactobacillus salivarius. It holds 4 reactions and 1 gene.
The model file names no subsystems; reactions are grouped by the subsystem or pathway that their identifiers have in BiGG, VMH, KEGG or MetaCyc, so a group may be only a fragment of its pathway.

1. rxn07312, EC 2.1.1.41
   S-Adenosyl-L-methionine + Cycloartenol <=> S-Adenosyl-homocysteine + H+ + 24-Methylenecycloartanol  (cytosol)
   Genes: 1624__SBML_DOT:SBML_DOT__peg_._1776

2. S-Adenosyl-L-methionine:zymosterol C-methyltransferase, EC 2.1.1.41
   S-Adenosyl-L-methionine + Zymosterol <=> S-Adenosyl-homocysteine + H+ + Fecosterol  (cytosol)
   Genes: 1624__SBML_DOT:SBML_DOT__peg_._1776

3. (S)-2,3-Epoxysqualene mutase (cyclizing, lanosterol-forming), EC 5.4.99.7
   Lanosterol => Squalene 2,3-oxide  (cytosol)

4. squalene,NADPH:oxygen oxidoreductase (2,3-epoxidizing), EC 1.14.13.132, 1.14.99.7
   H2O + NADP + Squalene 2,3-oxide => NADPH + O2 + H+ + Supraene  (cytosol)